One subsystem of Caulo_base (Unsaif/metabolic_modelling_advancements), a genome-scale metabolic model of an organism or community that the file does not name: 19 reactions and 23 genes.
The model file names no subsystems; reactions are grouped by the subsystem or pathway that their identifiers have in BiGG, VMH, KEGG or MetaCyc, so a group may be only a fragment of its pathway.

- 2 H+ [cytosol] + 0.5 O2 [cytosol] + Ubiquinol-8 [cytosol] → H2O [cytosol] + Ubiquinone-8 [cytosol] + 2 H+ [extracellular space]. Cytochrome oxidase bd (ubiquinol-8: 2 protons), encoded by YP_002516173.1 and YP_002516174.1.
- 2 H+ [cytosol] + 0.5 O2 [cytosol] + Ubiquinol-8 [cytosol] → H2O [cytosol] + Ubiquinone-8 [cytosol] + 2 H+ [periplasm]. Cytochrome oxidase bd (ubiquinol-8: 2 protons) (periplasm), encoded by YP_002516173.1 and YP_002516174.1.
- 4 H+ [cytosol] + 0.5 O2 [cytosol] + Ubiquinol-8 [cytosol] → H2O [cytosol] + Ubiquinone-8 [cytosol] + 4 H+ [periplasm]. Cytochrome oxidase bo3 (ubiquinol-8: 4 protons) (periplasm), encoded by YP_002517221.1 and YP_002517222.1 and YP_002517223.1 and YP_002517224.1.
- Ubiquinone-8 [cytosol] + D-Glucose [periplasm] + H2O [periplasm] → Ubiquinol-8 [cytosol] + D-Gluconate [periplasm] + H+ [periplasm]. Glucose dehydrogenase (ubiquinone-8 as acceptor) (periplasm), encoded by YP_002516948.1.
- L-Lactate + Ubiquinone-8 → Pyruvate + Ubiquinol-8 in the cytosol. L-Lactate dehydrogenase (ubiquinone) (EC 1.1.2.3), encoded by YP_002516582.1.
- H+ + NADPH + Ubiquinone-8 → NADP+ + Ubiquinol-8 in the cytosol. NADPH Quinone Reductase (Ubiquinone-8), encoded by YP_002517582.2 or YP_002519248.1.
- NAD+ + NADPH → NADH + NADP+ in the cytosol. NAD transhydrogenase (EC 1.6.1.3), encoded by YP_002518785.1 and YP_002518787.1.
- 5 H+ + 3 NADH + Nitrite → 2 H2O + 3 NAD+ + Ammonium in the cytosol. Nitrite Reductase (NADH) (EC 1.7.1.4), encoded by YP_002516024.1 and YP_002516025.1.
- H+ + NADPH + Ubiquinone → NADP+ + Ubiquinol in the cytosol. QRr, encoded by YP_002518775.1.
- NADH [cytosol] + NADP+ [cytosol] + 2 H+ [extracellular space] → 2 H+ [cytosol] + NAD+ [cytosol] + NADPH [cytosol]. NAD(P) transhydrogenase (EC 1.6.1.1), encoded by YP_002518785.1 and YP_002518787.1.
- NADH [cytosol] + NADP+ [cytosol] + 2 H+ [periplasm] → 2 H+ [cytosol] + NAD+ [cytosol] + NADPH [cytosol]. NAD(P) transhydrogenase (periplasm) (EC 1.6.1.1), encoded by YP_002518785.1 and YP_002518787.1.
- H+ + NADPH + Oxidized thioredoxin → NADP+ + Reduced thioredoxin in the cytosol. Thioredoxin reductase (NADPH) (EC 1.8.1.9), encoded by YP_002518337.3 or YP_002518386.1 or (YP_002518337.3 and YP_002519026.2).
- 2 H+ [cytosol] + 2 Ferricytochrome c [cytosol] + Ubiquinol [cytosol] → 2 H+ [extracellular space] + 2 Ferrocytochrome c C42H53FeN8O6S2 [cytosol] + Ubiquinone [cytosol]. CYO1a, no gene assigned.
- 0.5 O2 + 2 Ferrocytochrome c C42H53FeN8O6S2 → H2O + 2 Ferricytochrome c in the cytosol. CYO1b, encoded by YP_002518886.1 and YP_002518887.3 and YP_002518890.1 and YP_002518891.2.
- 2 H+ [cytosol] + Menaquinol 8 [cytosol] + 0.5 O2 [cytosol] → H2O [cytosol] + Menaquinone 8 [cytosol] + 2 H+ [periplasm]. Cytochrome oxidase bd (menaquinol-8: 2 protons) (periplasm), encoded by YP_002516173.1 and YP_002516174.1.
- L-Lactate + Menaquinone 8 → Menaquinol 8 + Pyruvate in the cytosol. L-Lactate dehydrogenase (menaquinone) (EC 1.1.2.3), encoded by YP_002516582.1.
- Menaquinol 8 [cytosol] + Tetrathionate [periplasm] → Menaquinone 8 [cytosol] + 2 H+ [periplasm] + 2 Thiosulfate [periplasm]. Tetrathionate Dehydrogenase menaquinone 8  periplasm, no gene assigned.
- H+ + Menaquinone 8 + NADH → Menaquinol 8 + NAD+ in the cytosol. NADH dehydrogenase (menaquinone-8 & 0 protons), encoded by YP_002516206.1.
- H+ + Menaquinone 8 + NADPH → Menaquinol 8 + NADP+ in the cytosol. NADPH Quinone Reductase (Menaquinone-8), encoded by YP_002516206.1.

Genes: YP_002518886.1, YP_002518887.3, YP_002518890.1, YP_002518891.2, YP_002516173.1, YP_002516174.1, YP_002517221.1, YP_002517222.1, YP_002517223.1, YP_002517224.1, YP_002516948.1, YP_002516582.1, YP_002516206.1, YP_002517582.2, YP_002519248.1, YP_002518785.1, YP_002518787.1, YP_002516024.1, YP_002516025.1, YP_002518775.1, YP_002518337.3, YP_002518386.1, YP_002519026.2

Subsystem: Oxidative Phosphorylation